Pathway: 2-Oxocarboxylic acid metabolism - Clostridium taeniosporum
KEGG pathway ctae01210
Organism: Clostridium taeniosporum (Prokaryotes > Bacteria > Clostridia > Clostridium)
The steps and any description are KEGG's general ones. This genome's genes are matched to them by orthology.
Class: Pathway map

Citrate cycle, first carbon oxidation, oxaloacetate => 2-oxoglutarate (module M00010, partly present):
1. Oxaloacetate + Acetyl-CoA => Citrate. Reaction R00351. No gene is listed for this step.
2. Citrate => Isocitrate. Citrate <=> cis-Aconitate + H2O (R01325, EC 4.2.1.3). Catalysed by aconitate hydratase: BGI42_00530. Then: Isocitrate <=> cis-Aconitate + H2O (R01900, EC 4.2.1.3). Catalysed by aconitate hydratase: BGI42_00530. Alternatively: Citrate <=> Isocitrate (R01324, EC 4.2.1.3). Catalysed by aconitate hydratase: BGI42_00530.
3. Isocitrate => 2-Oxoglutarate. Isocitrate + NADP+ <=> Oxalosuccinate + NADPH + H+ (R01899, EC 1.1.1.42). Catalysed by isocitrate dehydrogenase: BGI42_10405. Then: Oxalosuccinate <=> 2-Oxoglutarate + CO2 (R00268, EC 1.1.1.42). Catalysed by isocitrate dehydrogenase: BGI42_10405. Alternatively: Isocitrate + NADP+ <=> 2-Oxoglutarate + CO2 + NADPH + H+ (R00267, EC 1.1.1.42). Catalysed by isocitrate dehydrogenase: BGI42_10405.

Further reactions:
  Pyruvate => (S)-2-Acetolactate. (S)-2-Acetolactate + CO2 <=> 2 Pyruvate (R00226, EC 2.2.1.6). Catalysed by acetolactate synthase I/II/III large subunit: BGI42_13030.
  3-Methyl-2-oxobutanoic acid <=> L-Valine. L-Valine + 2-Oxoglutarate <=> 3-Methyl-2-oxobutanoic acid + L-Glutamate (R01214, EC 2.6.1.42). Catalysed by branched-chain amino acid aminotransferase: BGI42_03785, BGI42_05040.
  2-Oxobutanoate => (S)-2-Aceto-2-hydroxybutanoate. Pyruvate + 2-Oxobutanoate <=> (S)-2-Aceto-2-hydroxybutanoate + CO2 (R08648, EC 2.2.1.6). Catalysed by acetolactate synthase I/II/III large subunit: BGI42_13030.
  (S)-3-Methyl-2-oxopentanoic acid <=> L-Isoleucine. L-Isoleucine + 2-Oxoglutarate <=> (S)-3-Methyl-2-oxopentanoic acid + L-Glutamate (R02199, EC 2.6.1.42). Catalysed by branched-chain amino acid aminotransferase: BGI42_03785, BGI42_05040.
  L-Aspartate => 4-Phospho-L-aspartate. ATP + L-Aspartate <=> ADP + 4-Phospho-L-aspartate (R00480, EC 2.7.2.4). Catalysed by aspartate kinase: BGI42_04855, BGI42_05890.
  4-Phospho-L-aspartate => L-Aspartate 4-semialdehyde. L-Aspartate 4-semialdehyde + Orthophosphate + NADP+ <=> 4-Phospho-L-aspartate + NADPH + H+ (R02291, EC 1.2.1.11). Catalysed by aspartate-semialdehyde dehydrogenase: BGI42_09690.
  Links 2-Oxoglutarate + L-Phenylalanine and L-Glutamate + Phenylpyruvate. L-Phenylalanine + 2-Oxoglutarate <=> Phenylpyruvate + L-Glutamate (R00694, EC 2.6.1.1). Catalysed by aspartate aminotransferase: BGI42_03775; aspartate aminotransferase: BGI42_13110.
  Links 2-Oxoglutarate + L-Tyrosine and L-Glutamate + 3-(4-Hydroxyphenyl)pyruvate. L-Tyrosine + 2-Oxoglutarate <=> 3-(4-Hydroxyphenyl)pyruvate + L-Glutamate (R00734, EC 2.6.1.1). Catalysed by aspartate aminotransferase: BGI42_03775; aspartate aminotransferase: BGI42_13110.
  Pyruvate => Acetyl-CoA. 2 Reduced ferredoxin + Acetyl-CoA + CO2 + 2 H+ <=> 2 Oxidized ferredoxin + Pyruvate + CoA (R01196, EC 1.2.7.1). Catalysed by pyruvate-ferredoxin/flavodoxin oxidoreductase: nifJ (BGI42_03760), nifJ (BGI42_09010).
  Pyruvate => Acetyl-CoA. Pyruvate + CoA + Oxidized flavodoxin <=> Acetyl-CoA + CO2 + Reduced flavodoxin (R10866, EC 1.2.8.1). Catalysed by pyruvate-ferredoxin/flavodoxin oxidoreductase: nifJ.
  2-Oxobutanoate <=> (S)-2-Aminobutanoate. (S)-2-Aminobutanoate + 2-Oxoglutarate <=> 2-Oxobutanoate + L-Glutamate (R10991, EC 2.6.1.42). Catalysed by branched-chain amino acid aminotransferase: BGI42_03785, BGI42_05040.
  Oxaloacetate <=> L-Aspartate. L-Aspartate + 2-Oxoglutarate <=> Oxaloacetate + L-Glutamate (R00355, EC 2.6.1.1). Catalysed by aspartate aminotransferase: BGI42_03775; aspartate aminotransferase: BGI42_13110.
  4-Methyl-2-oxopentanoate <=> L-Leucine. L-Leucine + 2-Oxoglutarate <=> 4-Methyl-2-oxopentanoate + L-Glutamate (R01090, EC 2.6.1.42). Catalysed by branched-chain amino acid aminotransferase: BGI42_03785, BGI42_05040.
  Links 2-Oxo-5-methylthiopentanoic acid and Homomethionine. 2-Oxo-5-methylthiopentanoic acid + L-Amino acid <=> Homomethionine + 2-Oxo acid (R08622, EC 2.6.1.-). Catalysed by branched-chain amino acid aminotransferase: BGI42_03785, BGI42_05040.
  Links 2-Oxo-6-methylthiohexanoic acid and Dihomomethionine. 2-Oxo-6-methylthiohexanoic acid + L-Amino acid <=> Dihomomethionine + 2-Oxo acid (R08626, EC 2.6.1.-). Catalysed by branched-chain amino acid aminotransferase: BGI42_03785, BGI42_05040.

Modules complete in this genome:
  Pyruvate oxidation, pyruvate => acetyl-CoA (M00307)
